One subsystem of 571.376 (emmamglass/ProbioticsAndWomensHealth), a genome-scale metabolic model of Klebsiella oxytoca: 7 reactions and 26 genes.
The model file names no subsystems; reactions are grouped by the subsystem or pathway that their identifiers have in BiGG, VMH, KEGG or MetaCyc, so a group may be only a fragment of its pathway.
Gene identifiers with a prefix, such as hoh:Hoch_1299, appear to be sequence matches in KEGG and can belong to other species.

1. 4-Glutathionyl Cyclophosphamide Hydrolase, EC 2.5.1.18
   Aldophosphamide + GSH <-> 4-Glutathionyl cyclophosphamide + H2O  (cytosol)
   Genes: hoh:Hoch_1299 or mme:Marme_2978 or kox:KOX_08395 or klw:DA718_13015 or rei:IE4771_CH02449 or koe:A225_4198 or zpa:C3497_00910 or mrm:A7982_02346 or kox:KOX_15295 or non:NOS3756_01140 or kox:KOX_05300 or hsi:BOX17_13615 or noh:G5V57_32405 or sjp:SJA_C1-19860 or reh:H16_B0522

2. 2-phenyl-1,3-propanediol monocarbamate:NAD+ oxidoreductase, EC 1.1.1.1
   2-Phenyl-1,3-propanediol monocarbamate + NAD <-> 3-Carbamoyl-2-phenylpropionaldehyde + NADH + H+  (cytosol)
   Genes: reh:H16_B0517 or atn:FM020_07265 or hya:HY04AAS1_1631 or rpb:RPB_0946 or reh:H16_B1699 or kox:KOX_19595 or koe:A225_0071 or kox:KOX_20090 or nen:NCHU2750_03280 or trb:HB776_05105

3. 4-hydroxy-5-phenyltetrahydro-1,3-oxazin-2-one:NAD+ oxidoreductase, EC 1.1.1.1
   4-Hydroxy-5-phenyltetrahydro-1,3-oxazin-2-one + NAD -> 5-Phenyl-1,3-oxazinane-2,4-dione + NADH + H+  (cytosol)
   Genes: reh:H16_B0517 or atn:FM020_07265 or hya:HY04AAS1_1631 or rpb:RPB_0946 or reh:H16_B1699 or kox:KOX_19595 or koe:A225_0071 or kox:KOX_20090 or nen:NCHU2750_03280 or trb:HB776_05105

4. alcophosphamide:NAD+ oxidoreductase, EC 1.1.1.1
   NADH + H+ + Aldophosphamide <-> Alcophosphamide + NAD  (cytosol)
   Genes: reh:H16_B0517 or atn:FM020_07265 or hya:HY04AAS1_1631 or rpb:RPB_0946 or reh:H16_B1699 or kox:KOX_19595 or koe:A225_0071 or kox:KOX_20090 or nen:NCHU2750_03280 or trb:HB776_05105

5. Demethylcitalopram:Oxygen Oxidoreductase(Deaminating)(Flavin-Containing), EC 1.4.3.4
   Demethylcitalopram + H2O + O2 -> Citalopram aldehyde + H2O2 + Methanamine  (cytosol)
   Genes: gak:X907_2014

6. Citalopram:oxygen oxidoreductase(deaminating)(flavin-containing), EC 1.4.3.4
   Citalopram + H2O + O2 <-> (CH3)2NH + H2O2 + Citalopram aldehyde  (cytosol)
   Genes: gak:X907_2014

7. Didemethylcitalopram:Oxygen Oxidoreductase(Deaminating)(Flavin-Containing), EC 1.4.3.4
   Didemethylcitalopram + H2O + O2 -> NH3 + H2O2 + Citalopram aldehyde  (cytosol)
   Genes: gak:X907_2014

Genes: hoh:Hoch_1299, mme:Marme_2978, kox:KOX_08395, klw:DA718_13015, rei:IE4771_CH02449, koe:A225_4198, zpa:C3497_00910, mrm:A7982_02346, kox:KOX_15295, non:NOS3756_01140, kox:KOX_05300, hsi:BOX17_13615, noh:G5V57_32405, sjp:SJA_C1-19860, reh:H16_B0522, reh:H16_B0517, atn:FM020_07265, hya:HY04AAS1_1631, rpb:RPB_0946, reh:H16_B1699, kox:KOX_19595, koe:A225_0071, kox:KOX_20090, nen:NCHU2750_03280, trb:HB776_05105, gak:X907_2014

Subsystem: Drug metabolism - cytochrome P450